One subsystem of SRR9220141.asm1 (Gibbons-Lab/2021_microbiome_course_data), a genome-scale metabolic model of an organism or community that the file does not name: 25 reactions and 19 genes.
The model file names no subsystems; reactions are grouped by the subsystem or pathway that their identifiers have in BiGG, VMH, KEGG or MetaCyc, so a group may be only a fragment of its pathway.

1. Acireductone dioxygenase, EC 1.13.11.54
   1,2-Dihydroxy-5-(methylthio)pent-1-en-3-one + O2 -> 4-Methylthio-2-oxobutanoate + Formate + H+  (cytosol)

2. Methionine transaminase, EC 2.6.1.5, 2.6.1.57
   4-Methylthio-2-oxobutanoate + L-Glutamate <-> 2-Oxoglutarate + H+ + L-Methionine  (cytosol)
   Genes: k141_120_15

3. Methionine adenosyltransferase, EC 2.5.1.6
   ATP + H2O + L-Methionine -> S-Adenosyl-L-methionine + Phosphate + Diphosphate  (cytosol)
   Genes: k141_0_1 or k141_177_30 or (k141_0_1 and k141_177_30)

4. Cytosine 5 methyltransferase, EC 2.1.1.37
   S-Adenosyl-L-methionine + Cytosine <-> 5-Methylcytosine + S-Adenosyl-L-homocysteine + H+  (cytosol)

5. S-adenosylhomocysteine nucleosidase, EC 3.2.2.9
   S-Adenosyl-L-homocysteine + H2O -> Adenine + S-Ribosyl-L-homocysteine  (cytosol)
   Genes: k141_148_63

6. S-ribosylhomocysteine cleavage enzyme, EC 4.4.1.21
   S-Ribosyl-L-homocysteine -> 4,5-dihydroxy-2,3-pentanedione + L-Homocysteine  (cytosol)
   Genes: k141_120_2

7. 4,5-dihydroxy-2,3-pentanedione cyclization (spontaneous)
   4,5-dihydroxy-2,3-pentanedione -> H2O + 4-hydroxy-5-methyl-3(2H)-furanone  (cytosol)
   Genes: none (spontaneous)

8. Adenosylhomocysteinase, EC 3.3.1.1
   S-Adenosyl-L-homocysteine + H2O <-> Adenosine + L-Homocysteine  (cytosol)
   Genes: k141_148_63

9. Cystathionine beta synthase, EC 4.2.1.22
   L-Homocysteine + L-Serine -> L-Cystathionine + H2O  (cytosol)
   Genes: k141_120_4

10. Cystathionine g lyase, EC 4.4.1.1
   L-Cystathionine + H2O -> 2-Oxobutanoate + L-Cysteine + Ammonium  (cytosol)
   Genes: k141_120_3 or k141_21_2

11. Metb1 (rev), EC 2.5.1.48
   O Acetyl L homoserine + L-Cysteine <-> Acetate + L-Cystathionine + H+  (cytosol)
   Genes: k141_120_3

12. Cystathionine b-lyase, EC 4.4.1.8
   L-Cystathionine + H2O -> L-Homocysteine + Ammonium + Pyruvate  (cytosol)
   Genes: k141_120_3 or k141_148_12 or k141_20_52 or k141_21_2

13. Homocysteine S-methyltransferase, EC 2.1.1.10
   S-Adenosyl-L-methionine + L-Homocysteine -> S-Adenosyl-L-homocysteine + H+ + L-Methionine  (cytosol)
   Genes: k141_122_44

14. Methionine g lyase, EC 4.4.1.11
   H2O + L-Methionine -> 2-Oxobutanoate + Methanethiol + Ammonium  (cytosol)
   Genes: k141_120_3 or k141_21_2

15. O acetylhomoserine  thiol  lyase, EC 2.5.1.49
   O Acetyl L homoserine + Methanethiol -> Acetate + H+ + L-Methionine  (cytosol)
   Genes: k141_49_16

16. MS_1
   L-Homocysteine + 5 Methyltetrahydropteroyltri L glutamate C25H36N8O12 <-> Tetrahydropteroyltri L glutamate C24H34N8O12 + L-Methionine  (cytosol)
   Genes: k141_148_19

17. O succinylhomoserine lyase  H2S, EC 2.5.1.-, 2.5.1.48
   Hydrogen sulfide + O-Succinyl-L-homoserine <-> L-Homocysteine + Succinate + H+  (cytosol)
   Genes: k141_120_3

18. O-succinylhomoserine lyase (H2S), EC 2.5.1.-, 2.5.1.48
   Hydrogen sulfide + O-Succinyl-L-homoserine <-> H+ + L-Homocysteine + Succinate  (cytosol)
   Genes: k141_120_3

19. Methionine synthase, EC 2.1.1.13
   5-Methyltetrahydrofolate + L-Homocysteine -> H+ + L-Methionine + 5,6,7,8-Tetrahydrofolate  (cytosol)

20. O-succinylhomoserine lyase (L-cysteine), EC 2.5.1.48
   L-Cysteine + O-Succinyl-L-homoserine -> L-Cystathionine + H+ + Succinate  (cytosol)
   Genes: k141_120_3 or k141_21_2

21. L-methionine-S-oxide reductase, EC 1.8.4.13, 1.8.4.14
   L-Methionine Sulfoxide + Reduced thioredoxin -> H2O + L-Methionine + Oxidized thioredoxin  (cytosol)
   Genes: k141_128_48 or k141_21_11 or k141_39_25 or k141_42_58 or k141_71_11 or k141_74_8 or (k141_128_48 and k141_21_11) or (k141_128_48 and k141_39_25) or (k141_128_48 and k141_42_58) or (k141_128_48 and k141_74_8)

22. L-methionine-R-sulfoxide reductase, EC 1.8.4.14
   L-methionine-R-sulfoxide + Reduced thioredoxin -> H2O + L-Methionine + Oxidized thioredoxin  (cytosol)
   Genes: k141_128_48 or k141_21_11 or k141_39_25 or k141_71_11 or (k141_128_48 and k141_21_11) or (k141_128_48 and k141_39_25) or (k141_128_48 and k141_71_11)

23. O succinylhomoserine lyase  elimination   reversible, EC 2.5.1.48, 4.2.99.9
   H2O + O-Succinyl-L-homoserine -> 2-Oxobutanoate + H+ + Ammonium + Succinate  (cytosol)
   Genes: k141_120_3

24. Homoserine O trans acetylase, EC 2.3.1.31
   Acetyl-CoA + L-Homoserine -> O Acetyl L homoserine + Coenzyme A  (cytosol)

25. O acetylhomoserine  thiol  lyase, EC 2.5.1.49
   O Acetyl L homoserine + Hydrogen sulfide -> Acetate + H+ + L-Homocysteine  (cytosol)
   Genes: k141_120_3

Subsystem: Methionine Metabolism